Cardiolipin Biosynthesis CL(18:2(9Z,12Z)/16:1(9Z)/18:2(9Z,12Z)/18:0) (SMP0294855, PW300497)

Organism: Mus musculus
Category: Metabolite Pathway / Metabolic
Propagated by homology from PW218789

Description
Cardiolipin (CL) is an important component of the inner mitochondrial membrane where it constitutes about 20% of the total lipid composition. It is essential for the optimal function of numerous enzymes that are involved in mitochondrial energy metabolism (Wikipedia). Cardiolipin biosynthesis occurs mainly in the mitochondria, but there also exists an alternative synthesis route for CDP-diacylglycerol that takes place in the endoplasmic reticulum. This second route may supplement this pathway. All membrane-localized enzymes are coloured dark green in the image. First, dihydroxyacetone phosphate (or glycerone phosphate) from glycolysis is used by the cytosolic enzyme glycerol-3-phosphate dehydrogenase [NAD(+)] to synthesize sn-glycerol 3-phosphate. Second, the mitochondrial outer membrane enzyme glycerol-3-phosphate acyltransferase esterifies an acyl-group to the sn-1 position of sn-glycerol 3-phosphate to form 1-acyl-sn-glycerol 3-phosphate (lysophosphatidic acid or LPA). Third, the enzyme 1-acyl-sn-glycerol-3-phosphate acyltransferase converts LPA into phosphatidic acid (PA or 1,2-diacyl-sn-glycerol 3-phosphate) by esterifying an acyl-group to the sn-2 position of the glycerol backbone. PA is then transferred to the inner mitochondrial membrane to continue cardiolipin synthesis. Fourth, magnesium-dependent phosphatidate cytidylyltransferase catalyzes the conversion of PA into CDP-diacylglycerol. Fifth, CDP-diacylglycerol--glycerol-3-phosphate 3-phosphatidyltransferase synthesizes phosphatidylglycerophosphate (PGP). Sixth, phosphatidylglycerophosphatase and protein-tyrosine phosphatase dephosphorylates PGP to form phosphatidylglycerol (PG). Last, cardiolipin synthase catalyzes the synthesis of cardiolipin by transferring a phosphatidyl group from a second CDP-diacylglycerol to PG. It requires a divalent metal cation cofactor.

Proteins
Glycerol-3-phosphate dehydrogenase [NAD(+)], cytoplasmic (Gpd1, P13707); Glycerol-3-phosphate dehydrogenase [NAD(+)], cytoplasmic (Gpd1, Q5DTS5); 1-Acyl-sn-glycerol-3-phosphate acyltransferase epsilon (Agpat5, Q9D1E8); 1-acyl-sn-glycerol-3-phosphate acyltransferase epsilon (Agpat5, Q8CGN6); Phosphatidate cytidylyltransferase 2 (Cds2, Q99L43); Phosphatidate cytidylyltransferase 2 (Cds2, Q6NSU1); CDP-diacylglycerol--glycerol-3-phosphate 3-phosphatidyltransferase, mitochondrial (Pgs1, Q8BHF7); CDP-diacylglycerol--glycerol-3-phosphate 3-phosphatidyltransferase, mitochondrial (Pgs1, Q8R4R7); Phosphatidylglycerophosphatase and protein-tyrosine phosphatase 1 (Ptpmt1, Q66GT5); Phosphatidylglycerophosphatase and protein-tyrosine phosphatase 1 (Ptpmt1, Q9D622); Glycerol-3-phosphate acyltransferase; Cardiolipin synthase

Genes in the diagram
Gpam, Crls1

Metabolites
CDP-DG(18:2(9Z,12Z)/16:1(9Z)); CDP-DG(18:2(9Z,12Z)/18:0); Coenzyme A; Cytidine monophosphate; Cytidine triphosphate; Dihydroxyacetone phosphate; Glycerol 3-phosphate; Hydrogen Ion; Linoleoyl-CoA; LysoPA(18:2(9Z,12Z)/0:0); NAD; NADH; PA(18:2(9Z,12Z)/16:1(9Z)); Palmitoleyl-CoA; PG(16:0/16:0); PGP(18:2(9Z,12Z)/16:1(9Z)); Phosphate; Pyrophosphate; Water

Reactions among these elements
1. Dihydroxyacetone phosphate + NADH => Glycerol 3-phosphate + NAD; enzyme: Glycerol-3-phosphate dehydrogenase [NAD(+)], cytoplasmic (Gpd1)
2. Linoleoyl-CoA + Glycerol 3-phosphate => Coenzyme A + LysoPA(18:2(9Z,12Z)/0:0); enzyme: Glycerol-3-phosphate acyltransferase (Gpam), glycerol-3-phosphate acyltransferase
3. LysoPA(18:2(9Z,12Z)/0:0) + Palmitoleyl-CoA => PA(18:2(9Z,12Z)/16:1(9Z)) + Coenzyme A; enzyme: 1-Acyl-sn-glycerol-3-phosphate acyltransferase epsilon (Agpat5)
4. Cytidine triphosphate + PA(18:2(9Z,12Z)/16:1(9Z)) => Pyrophosphate + CDP-DG(18:2(9Z,12Z)/16:1(9Z)); enzyme: Phosphatidate cytidylyltransferase 2 (Cds2)
5. CDP-DG(18:2(9Z,12Z)/16:1(9Z)) + Glycerol 3-phosphate => PGP(18:2(9Z,12Z)/16:1(9Z)) + Cytidine monophosphate; enzyme: CDP-diacylglycerol--glycerol-3-phosphate 3-phosphatidyltransferase, mitochondrial (Pgs1)

References
PMID 3027100, PMID 3755721, PMID 3015943, PMID 1721057, PMID 16682971, PMID 16141072